UMP biosynthesis II in Pseudomonas putida KT2440
Subsystem of RA7 (SystemsBioinformatics/pub-data), a genome-scale metabolic model of Pseudomonas putida KT2440. It holds 5 reactions and 7 genes.

reaction | equation | compartment | EC | gene rule | PMID
CARBPSYN-RXN: carbamoyl phosphate synthase;carbamoyl-phosphate synthetase;glutamine-dependent carbamoyl-phosphate synthase;carbamoyl-phosphate synthase (glutamine-hydrolysing);carbamoyl phosphate synthetase | 2 ATP + L-glutamine + hydrogencarbonate + H2O -> 2 ADP + carbamoyl phosphate + L-glutamate + 2 H+ + phosphate | system | 6.3.5.5 | PP_4723 or PP_4724 | -
ASPCARBTRANS-RXN: aspartate carbamoyltransferase;aspartate transcarbamylase | carbamoyl phosphate + L-aspartate <-> N-carbamoyl-L-aspartate + H+ + phosphate | system | 2.1.3.2 | PP_4998 | -
DIHYDROOROT-RXN: dihydrooratase;dihydroorotase | (S)-dihydroorotate + H2O <-> N-carbamoyl-L-aspartate + H+ | system | 3.5.2.3 | PP_1086 or PP_4999 | -
OROTPDECARB-RXN: orotidine 5'-phosphate decarboxylase;orotidine-5'-phosphate decarboxylase | orotidine 5'-phosphate + H+ -> CO2 + UMP | system | 4.1.1.23 | PP_1815 | -
OROPRIBTRANS-RXN: orotate phosphoribosyltransferase | orotidine 5'-phosphate + diphosphate <-> orotate + 5-phospho-alpha-D-ribose 1-diphosphate | system | 2.4.2.10 | PP_5291 | -

Genes: PP_4723, PP_4724, PP_4998, PP_1086, PP_4999, PP_1815, PP_5291